Cofactor and Prosthetic Group Biosynthesis in Corynebacterium halotolerans YIM 70093 = DSM 44683
Subsystem of KBase model GCF_000341345.1, a genome-scale metabolic model of Corynebacterium halotolerans YIM 70093 = DSM 44683. It holds 5 reactions and 6 genes.
The model file names no subsystems; reactions are grouped by the subsystem or pathway that their identifiers have in BiGG, VMH, KEGG or MetaCyc, so a group may be only a fragment of its pathway.

reaction | equation | compartment | EC | gene rule | PMID
rxn08180_c0: Biotin synthase | S-Adenosyl-L-methionine + S + Dethiobiotin -> L-Methionine + H+ + BIOT + 5'-Deoxyadenosine | cytosol | 2.8.1.6 | A605_RS00345 | -
rxn05293_c0: 2C-methyl-D-erythritol 2,4 cyclodiphosphate dehydratase | NADH + H+ + 2-C-methyl-D-erythritol2-4-cyclodiphosphate -> H2O + NAD + 1-Hydroxy-2-methyl-2-butenyl 4-diphosphate | cytosol | - | A605_RS08925 | -
rxn09310_c0: thiazole phosphate synthesis | ATP + L-Tyrosine + L-Cysteine + 1-deoxy-D-xylulose5-phosphate -> H2O + CO2 + PPi + AMP + L-Alanine + 2 H+ + 4-Methyl-5--2-phosphoethyl-thiazole + 4-Hydroxy-benzylalcohol | cytosol | - | A605_RS06360 and A605_RS09075 and A605_RS01350 and A605_RS09080 | -
rxn10094_c0: S-adenosylmethione:2-demethylmenaquinone methyltransferase | S-Adenosyl-L-methionine + 2-Demethylmenaquinone 8 -> S-Adenosyl-homocysteine + H+ + Menaquinone 8 | cytosol | - | - | -
rxn08131_c0: 4-amino-2-methyl-5-phosphomethylpyrimidine synthetase | H2O + NAD + AIR -> NADH + 2 Formate + 4 H+ + 4-Amino-5-phosphomethyl-2-methylpyrimidine | cytosol | - | - | -

Genes: A605_RS00345, A605_RS08925, A605_RS06360, A605_RS09075, A605_RS01350, A605_RS09080